Model Exported from COBRA Toolbox (emilpaulitz/PCM): glycerophospholipid metabolism
Organism: an organism or community that the file does not name
4 reactions and 5 genes.

- H2O, water [cytosol] + [GP0101] PC(16:0/18:2(9Z,12Z)) [outerChloroplastEnvelopeMembrane] → Choline [cytosol] + H+, proton [cytosol] + [GP1001] PA(16:0/18:2(9Z,12Z)), eukaryotic [outerChloroplastEnvelopeMembrane]. phospholipase D (EC 3.1.4.4), no gene assigned.
- H2O, water [cytosol] + [GP0101] PC(18:2(9Z,12Z)/18:2(9Z,12Z)) [outerChloroplastEnvelopeMembrane] → Choline [cytosol] + H+, proton [cytosol] + [GP1001] PA(18:2(9Z,12Z)/18:2(9Z,12Z)) [outerChloroplastEnvelopeMembrane]. phospholipase D (EC 3.1.4.4), no gene assigned.
- NADH + H+, proton + Dihydroxyacetone phosphate → NAD+ + sn-Glycerol 3-phosphate in the chloroplast. sn-Glycerol-3-phosphate:NAD+ 2-oxidoreductase (EC 1.1.1.8), no gene assigned.
- NADP+ + sn-Glycerol 3-phosphate → NADPH + H+, proton + Dihydroxyacetone phosphate in the chloroplast. sn-glycerol-3-phosphate:NADP+ 2-oxidoreductase (EC 1.1.1.94), encoded by GRMZM2G063258_T02.CDS or GRMZM2G063258_T03.CDS or GRMZM2G063258_T05.CDS or GRMZM2G063258_T04.CDS or GRMZM2G063258_T01.CDS. Evidence and GPR from Uniprot or BRENDA

Genes: GRMZM2G063258_T02.CDS, GRMZM2G063258_T03.CDS, GRMZM2G063258_T05.CDS, GRMZM2G063258_T04.CDS, GRMZM2G063258_T01.CDS